Veillonella sp. 6_1_27 (cgj-tang/MAMBO_MCMC_run): Exchange and demand reactions
Organism: Veillonella sp.
115 reactions.

Boundary reactions, extracellular, both ways: 4-hydroxybenzoate; acetate; Adenosylcobalamin; D-alanine; L-alanine; L-asparagine; L-aspartate(1-); Biotin; calcium(2+); Cob(I)alamin; L-cysteinylglycine; Choline; Citrate; Chloride; Co2+; Cu2+; L-cysteine; 2-deoxy-D-ribose; Fe2+; Fe3+; Formate; D-Fructose; Fumarate; D-Galactose; D-glucose; L-glutamine; L-glutamate(1-); Glycine; Glycerol; Glycerol 3-phosphate; proton; Hydrogen; Water; L-histidine; Hypoxanthine; L-isoleucine; potassium; L-leucine; L-lysinium(1+); L-methionine; L-Methionine Sulfoxide; magnesium; Mn2+; Sodium; Nicotinate; NMN; Nitrite; Ornithine; L-phenylalanine; hydrogenphosphate; L-proline; Putrescine; Pyridoxal; D-ribose; L-serine; sulfate; L-threonine; L-tyrosine; uracil; L-valine; Xanthine; Zinc.

Boundary reactions, extracellular, leaves the system: L-cysteate(1-); 2-Oxoglutarate; L-alanyl-L-aspartate; L-alanyl-L-glutamine; L-alanyl-L-glutamate; L-alanylglycine; L-alanyl-L-histidine; L-alanyl-L-leucine; L-alanyl-L-threonine; butanesulfonate; Cob(II)alamin; Cadmium; carbon dioxide; ethanesulfonate; Ferrichrome; Glycyl-L-asparagine; Glycyl-L-aspartate; Gly-Cys; Glycyl-L-glutamine; Glycyl-L-glutamate; Glycylleucine; Glycyl-L-methionine; Glycylphenylalanine; Glycylproline; Glycyl-L-tyrosine; hexanesulfonate; Hg2+; indole-3-acetate; Isethionic acid; Isoprene; (R)-lactate; (S)-lactate; (S)-malate(2-); D-Methionine; L-methionyl-L-alanine; L-methionine-R-sulfoxide; 3-(n-Morpholino)Propanesulfonic Acid; methanesulfonate; Nitrous oxide; Ammonium; Nitric oxide; Nitrate; O2; Oxaloacetate; propionate; Diphosphate; pyruvate; D-serine; Succinate; sulfoacetate; Taurine; Urea.

Boundary reactions, cytosol, leaves the system: Produced biomass.